EMBL GEMs Butyrivibrio proteoclasticus P6B7: Histidine metabolism
Organism: Butyrivibrio proteoclasticus P6B7
9 reactions and 11 genes.
The model file names no subsystems; reactions are grouped by the subsystem or pathway that their identifiers have in BiGG, VMH, KEGG or MetaCyc, so a group may be only a fragment of its pathway.

- 1-(5-Phosphoribosyl)-5-[(5-phosphoribosylamino)methylideneamino]imidazole-4-carboxamide <=> 5-[(5-phospho-1-deoxyribulos-1-ylamino)methylideneamino]-1-(5-phosphoribosyl)imidazole-4-carboxamide in the cytosol. 1-(5-phosphoribosyl)-5-[(5-phosphoribosylamino)methylideneamino)imidazole-4-carboxamide isomerase (EC 5.3.1.16), encoded by WP_026653653.1.
- L-Glutamine + 5-[(5-phospho-1-deoxyribulos-1-ylamino)methylideneamino]-1-(5-phosphoribosyl)imidazole-4-carboxamide => 5-Amino-1-(5-Phospho-D-ribosyl)imidazole-4-carboxamide + D-erythro-1-(Imidazol-4-yl)glycerol 3-phosphate + L-Glutamate + H+ in the cytosol. Imidazole-glycerol-3-phosphate synthase (EC 4.1.3.-), encoded by WP_026652289.1 or (WP_026652289.1 and WP_026652290.1).
- D-erythro-1-(Imidazol-4-yl)glycerol 3-phosphate => H2O + 3-(Imidazol-4-yl)-2-oxopropyl phosphate in the cytosol. Imidazoleglycerol-phosphate dehydratase (EC 4.2.1.19), encoded by WP_026651212.1.
- L-Glutamate + 3-(Imidazol-4-yl)-2-oxopropyl phosphate => 2-Oxoglutarate + L-Histidinol phosphate in the cytosol. Histidinol-phosphate transaminase (EC 2.6.1.9), encoded by WP_026653581.1.
- H2O + L-Histidinol phosphate => L-Histidinol + Phosphate in the cytosol. Histidinol-phosphatase (EC 3.1.3.15), encoded by WP_026651212.1 or WP_051538148.1.
- H2O + L-Histidinol + 2 NAD+ => 3 H+ + L-Histidine + 2 NADH in the cytosol. Histidinol dehydrogenase (EC 1.1.1.23), encoded by WP_026651213.1.
- ATP + Alpha-D-Ribose 5-phosphate <=> AMP + H+ + 5-Phospho-alpha-D-ribose 1-diphosphate in the cytosol. Phosphoribosylpyrophosphate synthetase (EC 2.7.6.1), encoded by WP_026651136.1 or WP_026653260.1.
- ATP + 5-Phospho-alpha-D-ribose 1-diphosphate => Diphosphate + 1-(5-Phosphoribosyl)-ATP in the cytosol. ATP phosphoribosyltransferase (EC 2.4.2.17), encoded by WP_026651214.1.
- H2O + 1-(5-Phosphoribosyl)-ATP => H+ + Diphosphate + 1-(5-Phosphoribosyl)-AMP in the cytosol. Phosphoribosyl-ATP pyrophosphatase (EC 3.6.1.31), encoded by WP_026651211.1.